A KEGG organism pathway
Organism: Agathobacter rectalis M104/1 (Prokaryotes > Bacteria > Clostridia > Agathobacter)
Projected from a reference pathway through KEGG orthologs, so not all of it need apply to this organism.

[Genes]
* ERE_21490: N-acetylmuramoyl-L-alanine amidase [K01448; EC 3.5.1.28]
* ERE_01870: N-acetylmuramoyl-L-alanine amidase [K01448; EC 3.5.1.28]
* ERE_21840: N-acetylmuramoyl-L-alanine amidase [K01448; EC 3.5.1.28]
* ERE_08630: Trypsin-like serine proteases, typically periplasmic, contain C-terminal PDZ domain [K04771; EC 3.4.21.107]
* ERE_10540: Trypsin-like serine proteases, typically periplasmic, contain C-terminal PDZ domain [K04771; EC 3.4.21.107]

This pathway is Cationic antimicrobial peptide (CAMP) resistance - Agathobacter rectalis M104/1.
KEGG pathway era01503
Class: Human Diseases > Drug resistance: antimicrobial
